One subsystem of EMBL GEMs Aeromonas hydrophila subsp hydrophila ATCC 7966, a genome-scale metabolic model of Aeromonas hydrophila subsp hydrophila ATCC 7966: 147 reactions and 22 genes.
The model file names no subsystems; reactions are grouped by the subsystem or pathway that their identifiers have in BiGG, VMH, KEGG or MetaCyc, so a group may be only a fragment of its pathway.

reaction | equation | compartment | EC | gene rule | PMID
Acyl-(acyl carrier protein):phosphate acyltransferase (C12:0) | Dodecanoyl-ACP (n-C12:0ACP) + H+ + Phosphate → Acyl carrier protein + Dodecanoly-phosphate (n-C12:0) | cytosol | - | YP_856772.1 and YP_856776.1 | -
Acyl-phosphate:glycerol-3-phosphate acyltransferase (C12:0) | Dodecanoly-phosphate (n-C12:0) + Glycerol 3-phosphate → 1-dodecanoyl-sn-glycerol 3-phosphate + H+ + Phosphate | cytosol | - | YP_858285.1 | -
1-tetradecanoyl-sn-glycerol 3-phosphate O-acyltransferase (n-C12:0) | 1-dodecanoyl-sn-glycerol 3-phosphate + Dodecanoyl-ACP (n-C12:0ACP) → Acyl carrier protein + 1,2-didodecanoyl-sn-glycerol 3-phosphate | cytosol | 2.3.1.51 | YP_857886.1 or YP_858188.1 | -
CDP-diacylglycerol synthetase (n-C12:0) | CTP + H+ + 1,2-didodecanoyl-sn-glycerol 3-phosphate → CDP-1,2-didodecanoylglycerol + Diphosphate | cytosol | 2.7.7.41 | YP_855719.1 | -
Phosphatidylglycerol synthase (n-C12:0) | CDP-1,2-didodecanoylglycerol + Glycerol 3-phosphate → CMP + H+ + Phosphatidylglycerophosphate (didodecanoyl, n-C12:0) | cytosol | 2.7.8.5 | YP_857277.1 | -
Phosphatidylglycerol phosphate phosphatase (n-C14:0) | H2O + Phosphatidylglycerophosphate (didodecanoyl, n-C12:0) → Phosphatidylglycerol (didodecanoyl, n-C12:0) + Phosphate | cytosol | 3.1.3.27 | YP_857192.1 or YP_857815.1 | -
Phosphatidylserine syntase (n-C12:0) | CDP-1,2-didodecanoylglycerol + L-Serine → CMP + H+ + Phosphatidylserine (didodecanoyl, n-C12:0) | cytosol | 2.7.8.8 | YP_854813.1 | -
Phosphatidylserine decarboxylase (n-C12:0) | H+ + Phosphatidylserine (didodecanoyl, n-C12:0) → CO2 + Phosphatidylethanolamine (didodecanoyl, n-C12:0) | cytosol | 4.1.1.65 | YP_857937.1 | -
Phosphatidate phosphatase (n-C12:0) | H2O + 1,2-didodecanoyl-sn-glycerol 3-phosphate → 1,2-Diacyl-sn-glycerol (didodecanoyl, n-C12:0) + Phosphate | cytosol | - | YP_857192.1 | -
Diacylglycerol kinase (n-C12:0) | 1,2-Diacyl-sn-glycerol (didodecanoyl, n-C12:0) + ATP → ADP + H+ + 1,2-didodecanoyl-sn-glycerol 3-phosphate | cytosol | - | YP_855425.1 or YP_857240.1 | -
Acylphosphatase (C12:0) | Dodecanoly-phosphate (n-C12:0) + H2O → Dodecanoate (n-C12:0) + 2 H+ + Phosphate | cytosol | - | YP_856754.1 | -
Acyl-(acyl carrier protein):phosphate acyltransferase (C14:0) | H+ + Myristoyl-ACP (n-C14:0ACP) + Phosphate → Acyl carrier protein + Tetradecanoyl-phosphate (n-C14:0) | cytosol | - | YP_856772.1 and YP_856776.1 | -
Acyl-phosphate:glycerol-3-phosphate acyltransferase (C14:0) | Glycerol 3-phosphate + Tetradecanoyl-phosphate (n-C14:0) → 1-tetradecanoyl-sn-glycerol 3-phosphate + H+ + Phosphate | cytosol | - | YP_858285.1 | -
1-tetradecanoyl-sn-glycerol 3-phosphate O-acyltransferase (n-C14:0) | 1-tetradecanoyl-sn-glycerol 3-phosphate + Myristoyl-ACP (n-C14:0ACP) → Acyl carrier protein + 1,2-ditetradecanoyl-sn-glycerol 3-phosphate | cytosol | 2.3.1.51 | YP_857886.1 or YP_858188.1 | -
CDP-diacylglycerol synthetase (n-C14:0) | CTP + H+ + 1,2-ditetradecanoyl-sn-glycerol 3-phosphate → CDP-1,2-ditetradecanoylglycerol + Diphosphate | cytosol | 2.7.7.41 | YP_855719.1 | -
Phosphatidylglycerol synthase (n-C14:0) | CDP-1,2-ditetradecanoylglycerol + Glycerol 3-phosphate → CMP + H+ + Phosphatidylglycerophosphate (ditetradecanoyl, n-C14:0) | cytosol | - | YP_857277.1 | -
Phosphatidylglycerol phosphate phosphatase (n-C14:0) | H2O + Phosphatidylglycerophosphate (ditetradecanoyl, n-C14:0) → Phosphatidylglycerol (ditetradecanoyl, n-C14:0) + Phosphate | cytosol | - | YP_857192.1 or YP_857815.1 | -
Phosphatidylserine syntase (n-C14:0) | CDP-1,2-ditetradecanoylglycerol + L-Serine → CMP + H+ + Phosphatidylserine (ditetradecanoyl, n-C14:0) | cytosol | - | YP_854813.1 | -
Phosphatidylserine decarboxylase (n-C14:0) | H+ + Phosphatidylserine (ditetradecanoyl, n-C14:0) → CO2 + Phosphatidylethanolamine (ditetradecanoyl, n-C14:0) | cytosol | - | YP_857937.1 | -
Phosphatidate phosphatase (n-C14:0) | H2O + 1,2-ditetradecanoyl-sn-glycerol 3-phosphate → 1,2-Diacyl-sn-glycerol (ditetradecanoyl, n-C14:0) + Phosphate | cytosol | - | YP_857192.1 | -
Diacylglycerol kinase (n-C14:0) | 1,2-Diacyl-sn-glycerol (ditetradecanoyl, n-C14:0) + ATP → ADP + H+ + 1,2-ditetradecanoyl-sn-glycerol 3-phosphate | cytosol | - | YP_855425.1 or YP_857240.1 | -
Acylphosphatase (C14:0) | H2O + Tetradecanoyl-phosphate (n-C14:0) → 2 H+ + Phosphate + Tetradecanoate (n-C14:0) | cytosol | - | YP_856754.1 | -
Acyl-(acyl carrier protein):phosphate acyltransferase (C14:1) | H+ + Phosphate + Cis-tetradec-7-enoyl-[acyl-carrier protein] (n-C14:1) → Acyl carrier protein + Tetradecanoyl-phosphate (n-C14:1) | cytosol | - | YP_856772.1 and YP_856776.1 | -
Acyl-phosphate:glycerol-3-phosphate acyltransferase (C14:1) | Glycerol 3-phosphate + Tetradecanoyl-phosphate (n-C14:1) → 1-tetradec-7-enoyl-sn-glycerol 3-phosphate + H+ + Phosphate | cytosol | - | YP_858285.1 | -
1-tetradec-7-enoyl-sn-glycerol 3-phosphate O-acyltransferase (n-C14:1) | 1-tetradec-7-enoyl-sn-glycerol 3-phosphate + Cis-tetradec-7-enoyl-[acyl-carrier protein] (n-C14:1) → Acyl carrier protein + 1,2-ditetradec-7-enoyl-sn-glycerol 3-phosphate | cytosol | 2.3.1.51 | YP_857886.1 or YP_858188.1 | -
CDP-diacylglycerol synthetase (n-C14:1) | CTP + H+ + 1,2-ditetradec-7-enoyl-sn-glycerol 3-phosphate → CDP-1,2-ditetradec-7-enoylglycerol + Diphosphate | cytosol | 2.7.7.41 | YP_855719.1 | -
Phosphatidylglycerol synthase (n-C14:1) | CDP-1,2-ditetradec-7-enoylglycerol + Glycerol 3-phosphate → CMP + H+ + Phosphatidylglycerophosphate (ditetradec-7-enoyl, n-C14:1) | cytosol | - | YP_857277.1 | -
Phosphatidylglycerol phosphate phosphatase (n-C14:1) | H2O + Phosphatidylglycerophosphate (ditetradec-7-enoyl, n-C14:1) → Phosphatidylglycerol (ditetradec-7-enoyl, n-C14:1) + Phosphate | cytosol | - | YP_857192.1 or YP_857815.1 | -
Phosphatidylserine syntase (n-C14:1) | CDP-1,2-ditetradec-7-enoylglycerol + L-Serine → CMP + H+ + Phosphatidylserine (ditetradec-7-enoyl, n-C14:1) | cytosol | - | YP_854813.1 | -
Phosphatidylserine decarboxylase (n-C14:1) | H+ + Phosphatidylserine (ditetradec-7-enoyl, n-C14:1) → CO2 + Phosphatidylethanolamine (ditetradec-7-enoyl, n-C14:1) | cytosol | - | YP_857937.1 | -
Phosphatidate phosphatase (n-C14:1) | H2O + 1,2-ditetradec-7-enoyl-sn-glycerol 3-phosphate → 1,2-Diacyl-sn-glycerol (ditetradec-7-enoyl, n-C14:1) + Phosphate | cytosol | - | YP_857192.1 | -
Diacylglycerol kinase (n-C14:1) | 1,2-Diacyl-sn-glycerol (ditetradec-7-enoyl, n-C14:1) + ATP → ADP + H+ + 1,2-ditetradec-7-enoyl-sn-glycerol 3-phosphate | cytosol | - | YP_855425.1 or YP_857240.1 | -
Acylphosphatase (C14:1) | H2O + Tetradecanoyl-phosphate (n-C14:1) → 2 H+ + Phosphate + Tetradecenoate (n-C14:1) | cytosol | - | YP_856754.1 | -
Acyl-(acyl carrier protein):phosphate acyltransferase (C16:0) | H+ + Palmitoyl-ACP (n-C16:0ACP) + Phosphate → Acyl carrier protein + Hexadecanoyl-phosphate (n-C16:0) | cytosol | - | YP_856772.1 and YP_856776.1 | -
Acyl-phosphate:glycerol-3-phosphate acyltransferase (C16:0) | Glycerol 3-phosphate + Hexadecanoyl-phosphate (n-C16:0) → 1-hexadecanoyl-sn-glycerol 3-phosphate + H+ + Phosphate | cytosol | - | YP_858285.1 | -
1-hexadecanoyl-sn-glycerol 3-phosphate O-acyltransferase (n-C16:0) | 1-hexadecanoyl-sn-glycerol 3-phosphate + Palmitoyl-ACP (n-C16:0ACP) → Acyl carrier protein + 1,2-dihexadecanoyl-sn-glycerol 3-phosphate | cytosol | 2.3.1.51 | YP_857886.1 or YP_858188.1 | -
CDP-diacylglycerol synthetase (n-C16:0) | CTP + H+ + 1,2-dihexadecanoyl-sn-glycerol 3-phosphate → CDP-1,2-dihexadecanoylglycerol + Diphosphate | cytosol | 2.7.7.41 | YP_855719.1 | -
Phosphatidylglycerol synthase (n-C16:0) | CDP-1,2-dihexadecanoylglycerol + Glycerol 3-phosphate → CMP + H+ + Phosphatidylglycerophosphate (dihexadecanoyl, n-C16:0) | cytosol | 2.7.8.5 | YP_857277.1 | -
Phosphatidylglycerol phosphate phosphatase (n-C16:0) | H2O + Phosphatidylglycerophosphate (dihexadecanoyl, n-C16:0) → Phosphatidylglycerol (dihexadecanoyl, n-C16:0) + Phosphate | cytosol | 3.1.3.27 | YP_857192.1 or YP_857815.1 | -
Phosphatidylserine syntase (n-C16:0) | CDP-1,2-dihexadecanoylglycerol + L-Serine → CMP + H+ + Phosphatidylserine (dihexadecanoyl, n-C16:0) | cytosol | 2.7.8.8 | YP_854813.1 | -
Phosphatidylserine decarboxylase (n-C16:0) | H+ + Phosphatidylserine (dihexadecanoyl, n-C16:0) → CO2 + Phosphatidylethanolamine (dihexadecanoyl, n-C16:0) | cytosol | 4.1.1.65 | YP_857937.1 | -
Phosphatidate phosphatase (n-C16:0) | H2O + 1,2-dihexadecanoyl-sn-glycerol 3-phosphate → 1,2-Diacyl-sn-glycerol (dihexadecanoyl, n-C16:0) + Phosphate | cytosol | 3.1.3.4 | YP_857192.1 | -
Diacylglycerol kinase (n-C16:0) | 1,2-Diacyl-sn-glycerol (dihexadecanoyl, n-C16:0) + ATP → ADP + H+ + 1,2-dihexadecanoyl-sn-glycerol 3-phosphate | cytosol | 2.7.1.107 | YP_855425.1 or YP_857240.1 | -
Acylphosphatase (C16:0) | H2O + Hexadecanoyl-phosphate (n-C16:0) → 2 H+ + Hexadecanoate (n-C16:0) + Phosphate | cytosol | - | YP_856754.1 | -
Acyl-(acyl carrier protein):phosphate acyltransferase (C16:1) | H+ + Cis-hexadec-9-enoyl-[acyl-carrier protein] (n-C16:1) + Phosphate → Acyl carrier protein + Hexadecanoyl-phosphate (n-C16:1) | cytosol | - | YP_856772.1 and YP_856776.1 | -
Acyl-phosphate:glycerol-3-phosphate acyltransferase (C16:1) | Glycerol 3-phosphate + Hexadecanoyl-phosphate (n-C16:1) → 1-hexadec-9-enoyl-sn-glycerol 3-phosphate + H+ + Phosphate | cytosol | - | YP_858285.1 | -
1-hexadec-7-enoyl-sn-glycerol 3-phosphate O-acyltransferase (n-C16:1) | 1-hexadec-9-enoyl-sn-glycerol 3-phosphate + Cis-hexadec-9-enoyl-[acyl-carrier protein] (n-C16:1) → Acyl carrier protein + 1,2-dihexadec-9-enoyl-sn-glycerol 3-phosphate | cytosol | 2.3.1.51 | YP_857886.1 or YP_858188.1 | -
CDP-diacylglycerol synthetase (n-C16:1) | CTP + H+ + 1,2-dihexadec-9-enoyl-sn-glycerol 3-phosphate → CDP-1,2-dihexadec-9-enoylglycerol + Diphosphate | cytosol | 2.7.7.41 | YP_855719.1 | -
Phosphatidylglycerol synthase (n-C16:1) | CDP-1,2-dihexadec-9-enoylglycerol + Glycerol 3-phosphate → CMP + H+ + Phosphatidylglycerophosphate (dihexadec-9-enoyl, n-C16:1) | cytosol | 2.7.8.5 | YP_857277.1 | -
Phosphatidylglycerol phosphate phosphatase (n-C16:1) | H2O + Phosphatidylglycerophosphate (dihexadec-9-enoyl, n-C16:1) → Phosphatidylglycerol (dihexadec-9-enoyl, n-C16:1) + Phosphate | cytosol | 3.1.3.27 | YP_857192.1 or YP_857815.1 | -
Phosphatidylserine syntase (n-C16:1) | CDP-1,2-dihexadec-9-enoylglycerol + L-Serine → CMP + H+ + Phosphatidylserine (dihexadec-9-enoyl, n-C16:1) | cytosol | 2.7.8.8 | YP_854813.1 | -
Phosphatidylserine decarboxylase (n-C16:1) | H+ + Phosphatidylserine (dihexadec-9-enoyl, n-C16:1) → CO2 + Phosphatidylethanolamine (dihexadec-9enoyl, n-C16:1) | cytosol | 4.1.1.65 | YP_857937.1 | -
Phosphatidate phosphatase (n-C16:1) | H2O + 1,2-dihexadec-9-enoyl-sn-glycerol 3-phosphate → 1,2-Diacyl-sn-glycerol (dihexadec-9-enoyl, n-C16:1) + Phosphate | cytosol | - | YP_857192.1 | -
Diacylglycerol kinase (n-C16:1) | 1,2-Diacyl-sn-glycerol (dihexadec-9-enoyl, n-C16:1) + ATP → ADP + H+ + 1,2-dihexadec-9-enoyl-sn-glycerol 3-phosphate | cytosol | - | YP_855425.1 or YP_857240.1 | -
Acylphosphatase (C16:1) | H2O + Hexadecanoyl-phosphate (n-C16:1) → 2 H+ + Hexadecenoate (n-C16:1) + Phosphate | cytosol | - | YP_856754.1 | -
Acyl-(acyl carrier protein):phosphate acyltransferase (C18:0) | H+ + Octadecanoyl-ACP (n-C18:0ACP) + Phosphate → Acyl carrier protein + Octadecanoyl-phosphate (n-C18:0) | cytosol | - | YP_856772.1 and YP_856776.1 | -
Acyl-phosphate:glycerol-3-phosphate acyltransferase (C18:0) | Glycerol 3-phosphate + Octadecanoyl-phosphate (n-C18:0) → 1-octadecanoyl-sn-glycerol 3-phosphate + H+ + Phosphate | cytosol | - | YP_858285.1 | -
1-octadecanoyl-sn-glycerol 3-phosphate O-acyltransferase (n-C18:0) | 1-octadecanoyl-sn-glycerol 3-phosphate + Octadecanoyl-ACP (n-C18:0ACP) → Acyl carrier protein + 1,2-dioctadecanoyl-sn-glycerol 3-phosphate | cytosol | 2.3.1.51 | YP_857886.1 or YP_858188.1 | -
CDP-diacylglycerol synthetase (n-C18:0) | CTP + H+ + 1,2-dioctadecanoyl-sn-glycerol 3-phosphate → CDP-1,2-dioctadecanoylglycerol + Diphosphate | cytosol | 2.7.7.41 | YP_855719.1 | -
Phosphatidylglycerol synthase (n-C18:0) | CDP-1,2-dioctadecanoylglycerol + Glycerol 3-phosphate → CMP + H+ + Phosphatidylglycerophosphate (dioctadecanoyl, n-C18:0) | cytosol | 2.7.8.5 | YP_857277.1 | -
Phosphatidylglycerol phosphate phosphatase (n-C18:0) | H2O + Phosphatidylglycerophosphate (dioctadecanoyl, n-C18:0) → Phosphatidylglycerol (dioctadecanoyl, n-C18:0) + Phosphate | cytosol | 3.1.3.27 | YP_857192.1 or YP_857815.1 | -
Phosphatidylserine syntase (n-C18:0) | CDP-1,2-dioctadecanoylglycerol + L-Serine → CMP + H+ + Phosphatidylserine (dioctadecanoyl, n-C18:0) | cytosol | 2.7.8.8 | YP_854813.1 | -
Phosphatidylserine decarboxylase (n-C18:0) | H+ + Phosphatidylserine (dioctadecanoyl, n-C18:0) → CO2 + Phosphatidylethanolamine (dioctadecanoyl, n-C18:0) | cytosol | 4.1.1.65 | YP_857937.1 | -
Phosphatidate phosphatase (n-C18:0) | H2O + 1,2-dioctadecanoyl-sn-glycerol 3-phosphate → 1,2-Diacyl-sn-glycerol (dioctadecanoyl, n-C18:0) + Phosphate | cytosol | - | YP_857192.1 | -
Diacylglycerol kinase (n-C18:0) | 1,2-Diacyl-sn-glycerol (dioctadecanoyl, n-C18:0) + ATP → ADP + H+ + 1,2-dioctadecanoyl-sn-glycerol 3-phosphate | cytosol | - | YP_855425.1 or YP_857240.1 | -
Acylphosphatase (C18:0) | H2O + Octadecanoyl-phosphate (n-C18:0) → 2 H+ + Octadecanoate (n-C18:0) + Phosphate | cytosol | - | YP_856754.1 | -
Acyl-(acyl carrier protein):phosphate acyltransferase (C18:1) | H+ + Cis-octadec-11-enoyl-[acyl-carrier protein] (n-C18:1) + Phosphate → Acyl carrier protein + Octadecanoyl-phosphate (n-C18:1) | cytosol | - | YP_856772.1 and YP_856776.1 | -
Acyl-phosphate:glycerol-3-phosphate acyltransferase (C18:1) | Glycerol 3-phosphate + Octadecanoyl-phosphate (n-C18:1) → 1-octadec-11-enoyl-sn-glycerol 3-phosphate + H+ + Phosphate | cytosol | - | YP_858285.1 | -
1-octadec-7-enoyl-sn-glycerol 3-phosphate O-acyltransferase (n-C18:1) | 1-octadec-11-enoyl-sn-glycerol 3-phosphate + Cis-octadec-11-enoyl-[acyl-carrier protein] (n-C18:1) → Acyl carrier protein + 1,2-dioctadec-11-enoyl-sn-glycerol 3-phosphate | cytosol | 2.3.1.51 | YP_857886.1 or YP_858188.1 | -
CDP-diacylglycerol synthetase (n-C18:1) | CTP + H+ + 1,2-dioctadec-11-enoyl-sn-glycerol 3-phosphate → CDP-1,2-dioctadec-11-enoylglycerol + Diphosphate | cytosol | 2.7.7.41 | YP_855719.1 | -
Phosphatidylglycerol synthase (n-C18:1) | CDP-1,2-dioctadec-11-enoylglycerol + Glycerol 3-phosphate → CMP + H+ + Phosphatidylglycerophosphate (dioctadec-11-enoyl, n-C18:1) | cytosol | 2.7.8.5 | YP_857277.1 | -
Phosphatidylglycerol phosphate phosphatase (n-C18:1) | H2O + Phosphatidylglycerophosphate (dioctadec-11-enoyl, n-C18:1) → Phosphatidylglycerol (dioctadec-11-enoyl, n-C18:1) + Phosphate | cytosol | 3.1.3.27 | YP_857192.1 or YP_857815.1 | -
Phosphatidylserine syntase (n-C18:1) | CDP-1,2-dioctadec-11-enoylglycerol + L-Serine → CMP + H+ + Phosphatidylserine (dioctadec-11-enoyl, n-C18:1) | cytosol | 2.7.8.8 | YP_854813.1 | -
Phosphatidylserine decarboxylase (n-C18:1) | H+ + Phosphatidylserine (dioctadec-11-enoyl, n-C18:1) → CO2 + Phosphatidylethanolamine (dioctadec-11-enoyl, n-C18:1) | cytosol | 4.1.1.65 | YP_857937.1 | -
Phosphatidate phosphatase (n-C18:1) | H2O + 1,2-dioctadec-11-enoyl-sn-glycerol 3-phosphate → 1,2-Diacyl-sn-glycerol (dioctadec-11-enoyl, n-C18:1) + Phosphate | cytosol | - | YP_857192.1 | -
Diacylglycerol kinase (n-C18:1) | 1,2-Diacyl-sn-glycerol (dioctadec-11-enoyl, n-C18:1) + ATP → ADP + H+ + 1,2-dioctadec-11-enoyl-sn-glycerol 3-phosphate | cytosol | - | YP_855425.1 or YP_857240.1 | -
Acylphosphatase (C18:1) | H2O + Octadecanoyl-phosphate (n-C18:1) → 2 H+ + Octadecenoate (n-C18:1) + Phosphate | cytosol | - | YP_856754.1 | -
Aldose reductase (acetol) | Acetol + H+ + NADH → (R)-Propane-1,2-diol + NAD+ | cytosol | - | YP_858439.1 | -
Glycerol-3-phosphate dehydrogenase (NADP) | Dihydroxyacetone phosphate + H+ + NADPH → Glycerol 3-phosphate + NADP+ | cytosol | 1.1.1.94 | YP_854826.1 | -
Glycerol-3-phosphate acyltransferase (C12:0) | Dodecanoyl-ACP (n-C12:0ACP) + Glycerol 3-phosphate → 1-dodecanoyl-sn-glycerol 3-phosphate + Acyl carrier protein | cytosol | 2.3.1.15 | YP_854715.1 or (YP_854715.1 and YP_856776.1) | -
Glycerol-3-phosphate acyltransferase (C14:0) | Glycerol 3-phosphate + Myristoyl-ACP (n-C14:0ACP) → 1-tetradecanoyl-sn-glycerol 3-phosphate + Acyl carrier protein | cytosol | 2.3.1.15 | YP_854715.1 or (YP_854715.1 and YP_856776.1) | -
Glycerol-3-phosphate acyltransferase (C14:1) | Glycerol 3-phosphate + Cis-tetradec-7-enoyl-[acyl-carrier protein] (n-C14:1) → 1-tetradec-7-enoyl-sn-glycerol 3-phosphate + Acyl carrier protein | cytosol | 2.3.1.15 | YP_854715.1 or (YP_854715.1 and YP_856776.1) | -
Glycerol-3-phosphate acyltransferase (C16:0) | Glycerol 3-phosphate + Palmitoyl-ACP (n-C16:0ACP) → 1-hexadecanoyl-sn-glycerol 3-phosphate + Acyl carrier protein | cytosol | 2.3.1.15 | YP_854715.1 or (YP_854715.1 and YP_856776.1) | -
Glycerol-3-phosphate acyltransferase (C16:1) | Glycerol 3-phosphate + Cis-hexadec-9-enoyl-[acyl-carrier protein] (n-C16:1) → 1-hexadec-9-enoyl-sn-glycerol 3-phosphate + Acyl carrier protein | cytosol | 2.3.1.15 | YP_854715.1 or (YP_854715.1 and YP_856776.1) | -
Glycerol-3-phosphate acyltransferase (C18:0) | Glycerol 3-phosphate + Octadecanoyl-ACP (n-C18:0ACP) → 1-octadecanoyl-sn-glycerol 3-phosphate + Acyl carrier protein | cytosol | 2.3.1.15 | YP_854715.1 or (YP_854715.1 and YP_856776.1) | -
Glycerol-3-phosphate acyltransferase (C18:1) | Glycerol 3-phosphate + Cis-octadec-11-enoyl-[acyl-carrier protein] (n-C18:1) → 1-octadec-11-enoyl-sn-glycerol 3-phosphate + Acyl carrier protein | cytosol | 2.3.1.15 | YP_854715.1 or (YP_854715.1 and YP_856776.1) | -
Glycerophosphodiester phosphodiesterase (Glycerophosphocholine) | Sn-Glycero-3-phosphocholine + H2O → Choline + Glycerol 3-phosphate + H+ | cytosol | 3.1.4.46 | YP_856189.1 or YP_857697.1 | -
Glycerophosphodiester phosphodiesterase (Glycerophosphocholine) | Sn-Glycero-3-phosphocholine + H2O → Choline + Glycerol 3-phosphate + H+ | periplasm | 3.1.4.46 | YP_856189.1 | -
Glycerophosphodiester phosphodiesterase (Glycerophosphoethanolamine) | Sn-Glycero-3-phosphoethanolamine + H2O → Ethanolamine + Glycerol 3-phosphate + H+ | cytosol | 3.1.4.46 | YP_856189.1 or YP_857697.1 | -
Glycerophosphodiester phosphodiesterase (Glycerophosphoserine) | Glycerophosphoserine + H2O → Glycerol 3-phosphate + H+ + L-Serine | cytosol | 3.1.4.46 | YP_856189.1 or YP_857697.1 | -
Glycerophosphodiester phosphodiesterase (Glycerophosphoserine) | Glycerophosphoserine + H2O → Glycerol 3-phosphate + H+ + L-Serine | periplasm | 3.1.4.46 | YP_856189.1 | -
Glycerophosphodiester phosphodiesterase (Glycerophosphoglycerol) | Glycerophosphoglycerol + H2O → Glycerol + Glycerol 3-phosphate + H+ | cytosol | 3.1.4.46 | YP_856189.1 or YP_857697.1 | -
Glycerophosphodiester phosphodiesterase (Glycerophosphoglycerol) | Glycerophosphoglycerol + H2O → Glycerol + Glycerol 3-phosphate + H+ | periplasm | 3.1.4.46 | YP_856189.1 | -
Cardiolipin synthase (periplasmic, n-C12:0) | 2 Phosphatidylglycerol (didodecanoyl, n-C12:0) ⇌ Cardiolipin (tetradodecanoyl, n-C12:0) + Glycerol | periplasm | - | YP_854894.1 or YP_855849.1 | -
Cardiolipin hydrolase (periplasm, n-C12:0) | Cardiolipin (tetradodecanoyl, n-C12:0) + H2O → H+ + 1,2-didodecanoyl-sn-glycerol 3-phosphate + Phosphatidylglycerol (didodecanoyl, n-C12:0) | periplasm | - | - | -
Phospholipase A2 (phosphatidate, n-C12:0) (periplasm) | H2O + 1,2-didodecanoyl-sn-glycerol 3-phosphate → 1-dodecanoyl-sn-glycerol 3-phosphate + Dodecanoate (n-C12:0) + H+ | periplasm | 3.1.1.4 | - | -
Lysophospholipase L1 (2-acylglycerophosphotidate, n-C12:0) (periplasm) | 1-dodecanoyl-sn-glycerol 3-phosphate + H2O → Dodecanoate (n-C12:0) + Glycerol 3-phosphate + H+ | periplasm | 3.1.1.5 | YP_857963.1 | -
Cardiolipin synthase (periplasmic, n-C14:0) | 2 Phosphatidylglycerol (ditetradecanoyl, n-C14:0) ⇌ Cardiolipin (tetratetradecanoyl, n-C14:0) + Glycerol | periplasm | - | YP_854894.1 or YP_855849.1 | -
Cardiolipin hydrolase (periplasm, n-C14:0) | Cardiolipin (tetratetradecanoyl, n-C14:0) + H2O → H+ + 1,2-ditetradecanoyl-sn-glycerol 3-phosphate + Phosphatidylglycerol (ditetradecanoyl, n-C14:0) | periplasm | - | - | -
Phospholipase A2 (phosphatidate, n-C14:0) (periplasm) | H2O + 1,2-ditetradecanoyl-sn-glycerol 3-phosphate → 1-tetradecanoyl-sn-glycerol 3-phosphate + H+ + Tetradecanoate (n-C14:0) | periplasm | 3.1.1.4 | - | -
Lysophospholipase L1 (2-acylglycerophosphotidate, n-C14:0) (periplasm) | 1-tetradecanoyl-sn-glycerol 3-phosphate + H2O → Glycerol 3-phosphate + H+ + Tetradecanoate (n-C14:0) | periplasm | 3.1.1.5 | YP_857963.1 | -
Cardiolipin synthase (periplasmic, n-C14:1) | 2 Phosphatidylglycerol (ditetradec-7-enoyl, n-C14:1) ⇌ Cardiolipin (tetratetradec-7-enoyl, n-C14:1) + Glycerol | periplasm | - | YP_854894.1 or YP_855849.1 | -
Cardiolipin hydrolase (periplasm, n-C14:1) | Cardiolipin (tetratetradec-7-enoyl, n-C14:1) + H2O → H+ + 1,2-ditetradec-7-enoyl-sn-glycerol 3-phosphate + Phosphatidylglycerol (ditetradec-7-enoyl, n-C14:1) | periplasm | - | - | -
Phospholipase A2 (phosphatidate, n-C14:1) (periplasm) | H2O + 1,2-ditetradec-7-enoyl-sn-glycerol 3-phosphate → 1-tetradec-7-enoyl-sn-glycerol 3-phosphate + H+ + Tetradecenoate (n-C14:1) | periplasm | 3.1.1.4 | - | -
Lysophospholipase L1 (2-acylglycerophosphotidate, n-C14:1) (periplasm) | 1-tetradec-7-enoyl-sn-glycerol 3-phosphate + H2O → Glycerol 3-phosphate + H+ + Tetradecenoate (n-C14:1) | periplasm | 3.1.1.5 | YP_857963.1 | -
Cardiolipin synthase (periplasmic, n-C16:0) | 2 Phosphatidylglycerol (dihexadecanoyl, n-C16:0) ⇌ Cardiolipin (tetrahexadecanoyl, n-C16:0) + Glycerol | periplasm | - | YP_854894.1 or YP_855849.1 | -
Cardiolipin hydrolase (periplasm, n-C16:0) | Cardiolipin (tetrahexadecanoyl, n-C16:0) + H2O → H+ + 1,2-dihexadecanoyl-sn-glycerol 3-phosphate + Phosphatidylglycerol (dihexadecanoyl, n-C16:0) | periplasm | - | - | -
Phospholipase A2 (phosphatidate, n-C16:0) (periplasm) | H2O + 1,2-dihexadecanoyl-sn-glycerol 3-phosphate → 1-hexadecanoyl-sn-glycerol 3-phosphate + H+ + Hexadecanoate (n-C16:0) | periplasm | 3.1.1.4 | - | -
Lysophospholipase L1 (2-acylglycerophosphotidate, n-C16:0) (periplasm) | 1-hexadecanoyl-sn-glycerol 3-phosphate + H2O → Glycerol 3-phosphate + H+ + Hexadecanoate (n-C16:0) | periplasm | 3.1.1.5 | YP_857963.1 | -
Cardiolipin synthase (periplasmic, n-C16:1) | 2 Phosphatidylglycerol (dihexadec-9-enoyl, n-C16:1) ⇌ Cardiolipin (tetrahexadec-9-enoyl, n-C16:1) + Glycerol | periplasm | - | YP_854894.1 or YP_855849.1 | -
Cardiolipin hydrolase (periplasm, n-C16:1) | Cardiolipin (tetrahexadec-9-enoyl, n-C16:1) + H2O → H+ + 1,2-dihexadec-9-enoyl-sn-glycerol 3-phosphate + Phosphatidylglycerol (dihexadec-9-enoyl, n-C16:1) | periplasm | - | - | -
Phosphatidate phosphatase (periplasmic, n-C16:1) | H2O + 1,2-dihexadec-9-enoyl-sn-glycerol 3-phosphate → 1,2-Diacyl-sn-glycerol (dihexadec-9-enoyl, n-C16:1) + Phosphate | periplasm | - | YP_857192.1 | -
Phospholipase A2 (phosphatidate, n-C16:1) (periplasm) | H2O + 1,2-dihexadec-9-enoyl-sn-glycerol 3-phosphate → 1-hexadec-9-enoyl-sn-glycerol 3-phosphate + H+ + Hexadecenoate (n-C16:1) | periplasm | - | - | -
Lysophospholipase L1 (2-acylglycerophosphotidate, n-C16:1) (periplasm) | 1-hexadec-9-enoyl-sn-glycerol 3-phosphate + H2O → Glycerol 3-phosphate + H+ + Hexadecenoate (n-C16:1) | periplasm | - | YP_857963.1 | -
Cardiolipin synthase (periplasmic, n-C18:0) | 2 Phosphatidylglycerol (dioctadecanoyl, n-C18:0) ⇌ Cardiolipin (tetraoctadecanoyl, n-C18:0) + Glycerol | periplasm | - | YP_854894.1 or YP_855849.1 | -
Cardiolipin hydrolase (periplasm, n-C18:0) | Cardiolipin (tetraoctadecanoyl, n-C18:0) + H2O → H+ + 1,2-dioctadecanoyl-sn-glycerol 3-phosphate + Phosphatidylglycerol (dioctadecanoyl, n-C18:0) | periplasm | - | - | -
Phospholipase A2 (phosphatidate, n-C18:0) (periplasm) | H2O + 1,2-dioctadecanoyl-sn-glycerol 3-phosphate → 1-octadecanoyl-sn-glycerol 3-phosphate + H+ + Octadecanoate (n-C18:0) | periplasm | 3.1.1.4 | - | -
Lysophospholipase L1 (2-acylglycerophosphotidate, n-C18:0) (periplasm) | 1-octadecanoyl-sn-glycerol 3-phosphate + H2O → Glycerol 3-phosphate + H+ + Octadecanoate (n-C18:0) | periplasm | 3.1.1.5 | YP_857963.1 | -
Cardiolipin synthase (periplasmic, n-C18:1) | 2 Phosphatidylglycerol (dioctadec-11-enoyl, n-C18:1) ⇌ Cardiolipin (tetraoctadec-11-enoyl, n-C18:1) + Glycerol | periplasm | - | YP_854894.1 or YP_855849.1 | -
Cardiolipin hydrolase (periplasm, n-C18:1) | Cardiolipin (tetraoctadec-11-enoyl, n-C18:1) + H2O → H+ + 1,2-dioctadec-11-enoyl-sn-glycerol 3-phosphate + Phosphatidylglycerol (dioctadec-11-enoyl, n-C18:1) | periplasm | - | - | -
Phosphatidate phosphatase (periplasmic, n-C18:1) | H2O + 1,2-dioctadec-11-enoyl-sn-glycerol 3-phosphate → 1,2-Diacyl-sn-glycerol (dioctadec-11-enoyl, n-C18:1) + Phosphate | periplasm | - | YP_857192.1 | -
Phospholipase A2 (phosphatidate, n-C18:1) (periplasm) | H2O + 1,2-dioctadec-11-enoyl-sn-glycerol 3-phosphate → 1-octadec-11-enoyl-sn-glycerol 3-phosphate + H+ + Octadecenoate (n-C18:1) | periplasm | - | - | -
Lysophospholipase L1 (2-acylglycerophosphotidate, n-C18:1) (periplasm) | 1-octadec-11-enoyl-sn-glycerol 3-phosphate + H2O → Glycerol 3-phosphate + H+ + Octadecenoate (n-C18:1) | periplasm | - | YP_857963.1 | -
Glycerophosphodiester phosphodiesterase (Glycerophosphoinositol) | Sn-Glycero-3-phospho-1-inositol + H2O → Glycerol 3-phosphate + H+ + Myo-Inositol | cytosol | 3.1.4.44 | YP_856189.1 or YP_857697.1 | -
Glycerophosphodiester phosphodiesterase (Glycerophosphoinositol) | Sn-Glycero-3-phospho-1-inositol + H2O → Glycerol 3-phosphate + H+ + Myo-Inositol | periplasm | 3.1.4.44 | YP_856189.1 | -
Phosphatidylglycerol phosphate phosphatase (periplasm, n-C14:0) | H2O + Phosphatidylglycerophosphate (didodecanoyl, n-C12:0) → Phosphatidylglycerol (didodecanoyl, n-C12:0) + Phosphate | periplasm | 3.1.3.27 | YP_857192.1 or YP_857815.1 | -
Phosphatidylglycerol phosphate phosphatase (periplasm, n-C14:0) | H2O + Phosphatidylglycerophosphate (ditetradecanoyl, n-C14:0) → Phosphatidylglycerol (ditetradecanoyl, n-C14:0) + Phosphate | periplasm | - | YP_857192.1 or YP_857815.1 | -
Phosphatidylglycerol phosphate phosphatase (periplasm, n-C14:1) | H2O + Phosphatidylglycerophosphate (ditetradec-7-enoyl, n-C14:1) → Phosphatidylglycerol (ditetradec-7-enoyl, n-C14:1) + Phosphate | periplasm | - | YP_857192.1 or YP_857815.1 | -
Phosphatidylglycerol phosphate phosphatase (periplasm, n-C16:0) | H2O + Phosphatidylglycerophosphate (dihexadecanoyl, n-C16:0) → Phosphatidylglycerol (dihexadecanoyl, n-C16:0) + Phosphate | periplasm | 3.1.3.27 | YP_857192.1 or YP_857815.1 | -
Phosphatidylglycerol phosphate phosphatase (periplasm, n-C16:1) | H2O + Phosphatidylglycerophosphate (dihexadec-9-enoyl, n-C16:1) → Phosphatidylglycerol (dihexadec-9-enoyl, n-C16:1) + Phosphate | periplasm | 3.1.3.27 | YP_857192.1 or YP_857815.1 | -
Phosphatidylglycerol phosphate phosphatase (periplasm, n-C18:0) | H2O + Phosphatidylglycerophosphate (dioctadecanoyl, n-C18:0) → Phosphatidylglycerol (dioctadecanoyl, n-C18:0) + Phosphate | periplasm | 3.1.3.27 | YP_857192.1 or YP_857815.1 | -
Phosphatidylglycerol phosphate phosphatase (periplasm, n-C18:1) | H2O + Phosphatidylglycerophosphate (dioctadec-11-enoyl, n-C18:1) → Phosphatidylglycerol (dioctadec-11-enoyl, n-C18:1) + Phosphate | periplasm | 3.1.3.27 | YP_857192.1 or YP_857815.1 | -
Phospholipase A2 (phosphatidylethanolamine, n-C12:0) (periplasm) | H2O + Phosphatidylethanolamine (didodecanoyl, n-C12:0) → 1-Acyl-sn-glycero-3-phosphoethanolamine (n-C12:0) + Dodecanoate (n-C12:0) + H+ | periplasm | - | - | -
Lysophospholipase L1 (2-acylglycerophosphoethanolamine, n-C12:0) (periplasm) | 1-Acyl-sn-glycero-3-phosphoethanolamine (n-C12:0) + H2O → Dodecanoate (n-C12:0) + Sn-Glycero-3-phosphoethanolamine + H+ | periplasm | - | YP_857963.1 | -
Glycerophosphodiester phosphodiesterase (Glycerophosphoethanolamine) | Sn-Glycero-3-phosphoethanolamine + H2O → Ethanolamine + Glycerol 3-phosphate + H+ | periplasm | 3.1.4.46 | YP_856189.1 | -
Phospholipase A2 (phosphatidylethanolamine, n-C14:0) (periplasm) | H2O + Phosphatidylethanolamine (ditetradecanoyl, n-C14:0) → 1-Acyl-sn-glycero-3-phosphoethanolamine (n-C14:0) + H+ + Tetradecanoate (n-C14:0) | periplasm | - | - | -
Lysophospholipase L1 (2-acylglycerophosphoethanolamine, n-C14:0) (periplasm) | 1-Acyl-sn-glycero-3-phosphoethanolamine (n-C14:0) + H2O → Sn-Glycero-3-phosphoethanolamine + H+ + Tetradecanoate (n-C14:0) | periplasm | - | YP_857963.1 | -
Phospholipase A2 (phosphatidylethanolamine, n-C14:1) (periplasm) | H2O + Phosphatidylethanolamine (ditetradec-7-enoyl, n-C14:1) → 1-Acyl-sn-glycero-3-phosphoethanolamine (n-C14:1) + H+ + Tetradecenoate (n-C14:1) | periplasm | - | - | -
Lysophospholipase L1 (2-acylglycerophosphoethanolamine, n-C14:1) (periplasm) | 1-Acyl-sn-glycero-3-phosphoethanolamine (n-C14:1) + H2O → Sn-Glycero-3-phosphoethanolamine + H+ + Tetradecenoate (n-C14:1) | periplasm | - | YP_857963.1 | -
Phospholipase A2 (phosphatidylethanolamine, n-C16:0) (periplasm) | H2O + Phosphatidylethanolamine (dihexadecanoyl, n-C16:0) → 1-Acyl-sn-glycero-3-phosphoethanolamine (n-C16:0) + H+ + Hexadecanoate (n-C16:0) | periplasm | - | - | -
Lysophospholipase L1 (2-acylglycerophosphoethanolamine, n-C16:0) (periplasm) | 1-Acyl-sn-glycero-3-phosphoethanolamine (n-C16:0) + H2O → Sn-Glycero-3-phosphoethanolamine + H+ + Hexadecanoate (n-C16:0) | periplasm | - | YP_857963.1 | -
Phospholipase A2 (phosphatidylethanolamine, n-C16:1) (periplasm) | H2O + Phosphatidylethanolamine (dihexadec-9enoyl, n-C16:1) → 1-Acyl-sn-glycero-3-phosphoethanolamine (n-C16:1) + H+ + Hexadecenoate (n-C16:1) | periplasm | - | - | -
Lysophospholipase L1 (2-acylglycerophosphoethanolamine, n-C16:1) (periplasm) | 1-Acyl-sn-glycero-3-phosphoethanolamine (n-C16:1) + H2O → Sn-Glycero-3-phosphoethanolamine + H+ + Hexadecenoate (n-C16:1) | periplasm | - | YP_857963.1 | -
Phospholipase A2 (phosphatidylethanolamine, n-C18:0) (periplasm) | H2O + Phosphatidylethanolamine (dioctadecanoyl, n-C18:0) → 1-Acyl-sn-glycero-3-phosphoethanolamine (n-C18:0) + H+ + Octadecanoate (n-C18:0) | periplasm | - | - | -
Lysophospholipase L1 (2-acylglycerophosphoethanolamine, n-C18:0) (periplasm) | 1-Acyl-sn-glycero-3-phosphoethanolamine (n-C18:0) + H2O → Sn-Glycero-3-phosphoethanolamine + H+ + Octadecanoate (n-C18:0) | periplasm | - | YP_857963.1 | -
Phospholipase A2 (phosphatidylethanolamine, n-C18:1) (periplasm) | H2O + Phosphatidylethanolamine (dioctadec-11-enoyl, n-C18:1) → 1-Acyl-sn-glycero-3-phosphoethanolamine (n-C18:1) + H+ + Octadecenoate (n-C18:1) | periplasm | - | - | -
Lysophospholipase L1 (2-acylglycerophosphoethanolamine, n-C18:1) (periplasm) | 1-Acyl-sn-glycero-3-phosphoethanolamine (n-C18:1) + H2O → Sn-Glycero-3-phosphoethanolamine + H+ + Octadecenoate (n-C18:1) | periplasm | - | YP_857963.1 | -

Genes: YP_856772.1, YP_856776.1, YP_857886.1, YP_858188.1, YP_858439.1, YP_858285.1, YP_856754.1, YP_854894.1, YP_855849.1, YP_855425.1, YP_857240.1, YP_855719.1, YP_854715.1, YP_854826.1, YP_856189.1, YP_857697.1, YP_857963.1, YP_857192.1, YP_857815.1, YP_857277.1, YP_857937.1, YP_854813.1

Subsystem: Glycerophospholipid metabolism